One subsystem of SRR9220546.asm1 (Gibbons-Lab/2021_microbiome_course_data), a genome-scale metabolic model of an organism or community that the file does not name: 6 reactions and 1 gene.
The model file names no subsystems; reactions are grouped by the subsystem or pathway that their identifiers have in BiGG, VMH, KEGG or MetaCyc, so a group may be only a fragment of its pathway.

1. 4 Aminobenzoate mitochondrial transport via diffusion
   4-Aminobenzoate [cytosol] <=> 4-Aminobenzoate [extracellular space]
   MetaNetX MNXR94995

2. Acetamide transport, extracellular
   Acetamide [extracellular space] => Acetamide [cytosol]
   MetaNetX MNXR95496

3. Release of biotin across the basolatral membrane
   Biotin [cytosol] <=> Biotin [extracellular space]
   Genes: k141_222_68
   Rhea 28458, 28459; MetaNetX MNXR96333

4. DH23t
   2,3-Dihydroxybenzoate [cytosol] + H+ [cytosol] => 2,3-dihydroxybenzoate [extracellular space]

5. IBTOLt
   Isobutanol [cytosol] => Isobutanol [extracellular space]

6. Transport of (R)-Pantothenate
   (R)-Pantothenate [extracellular space] <=> (R)-Pantothenate [cytosol]
   Rhea 34975, 34976; MetaNetX MNXR103051

Subsystem: Transport of unknown mechanism